One subsystem of GCF_964063415.1_Latilactobacillus_sakei_J33_protein_gapfilled_noO2_appliedMedium (Shinzen31/models_gapfilled), a genome-scale metabolic model of an organism or community that the file does not name: 34 reactions and 13 genes.
The model file names no subsystems; reactions are grouped by the subsystem or pathway that their identifiers have in BiGG, VMH, KEGG or MetaCyc, so a group may be only a fragment of its pathway.

1. (3R)-3-Hydroxydodecanoyl-[acyl-carrier-protein]:NADP+ oxidoreductase, EC 1.1.1.100, 2.3.1.85, 2.3.1.86
   D-3-Hydroxydodecanoyl-[acp] + NADP <-> 3-oxododecanoyl-acp + NADPH  (cytosol)
   Genes: WP_016265000.1

2. (3R)-3-Hydroxypalmitoyl-[acyl-carrier-protein] hydro-lyase, EC 2.3.1.85, 2.3.1.86, 4.2.1.59
   HMA <-> H2O + (2E)-Tetradecenoyl-[acp]  (cytosol)
   Genes: WP_011374525.1 or WP_011374518.1

3. Tetradecanoyl-[acyl-carrier protein]:malonyl-CoA C-acyltransferase(decarboxylating, oxoacyl- and enoyl-reducing), EC 1.3.1.9, 2.3.1.86
   (2E)-Tetradecenoyl-[acp] + NADH + 2 H+ -> Myristoyl-ACP + NAD  (cytosol)
   Genes: WP_016265006.1

4. Tetradecanoyl-[acyl-carrier protein]:malonyl-[acyl-carrier-protein] C-acyltransferase (decarboxylating), EC 2.3.1.179, 2.3.1.180, 2.3.1.41
   Myristoyl-ACP + Malonyl-acyl-carrierprotein- -> 3-oxohexadecanoyl-acp + CO2 + ACP  (cytosol)
   Genes: WP_025015824.1

5. (3R)-3-Hydroxypalmitoyl-[acyl-carrier-protein]:NADP+ oxidoreductase, EC 1.1.1.100, 2.3.1.85, 2.3.1.86
   R-3-hydroxypalmitoyl-acyl-carrierprotein- + NADP <-> NADPH + 3-oxohexadecanoyl-acp  (cytosol)
   Genes: WP_016265000.1

6. Malonyl-CoA:[acyl-carrier-protein] S-malonyltransferase, EC 2.3.1.39, 2.3.1.85, 2.3.1.86
   H+ + Malonyl-CoA + ACP <-> CoA + Malonyl-acyl-carrierprotein-  (cytosol)
   Genes: WP_025015825.1 or WP_011374409.1 or WP_016264998.1

7. Octanoyl-[acyl-carrier protein]:malonyl-[acyl-carrier-protein] C-acyltransferase (decarboxylating), EC 2.3.1.179, 2.3.1.180, 2.3.1.41
   Malonyl-acyl-carrierprotein- + Octanoyl-ACP -> 3-oxodecanoyl-acp + CO2 + ACP  (cytosol)
   Genes: WP_025015824.1

8. (3R)-3-Hydroxydecanoyl-[acyl-carrier-protein]:NADP+ oxidoreductase, EC 1.1.1.100, 2.3.1.85, 2.3.1.86
   (R)-3-Hydroxydecanoyl-[acyl-carrier protein] + NADP <-> NADPH + H+ + 3-oxodecanoyl-acp  (cytosol)
   Genes: WP_016265000.1

9. acetyl-CoA:[acyl-carrier-protein] S-acetyltransferase, EC 2.3.1.179, 2.3.1.180, 2.3.1.38
   Acetyl-CoA + ACP <-> CoA + Acetyl-ACP  (cytosol)
   Genes: WP_011374409.1 or WP_016264998.1

10. Acyl-[acyl-carrier-protein]:malonyl-[acyl-carrier-protein] C-acyltransferase (decarboxylating), EC 2.3.1.179, 2.3.1.180, 2.3.1.41
   Malonyl-acyl-carrierprotein- + Acetyl-ACP -> CO2 + Acetoacetyl-ACP + ACP  (cytosol)
   Genes: WP_025015824.1

11. (3R)-3-Hydroxybutanoyl-[acyl-carrier protein]:NADP+ oxidoreductase, EC 1.1.1.100, 2.3.1.85, 2.3.1.86
   NADP + (R)-3-Hydroxybutanoyl-[acyl-carrier protein] <-> NADPH + Acetoacetyl-ACP  (cytosol)
   Genes: WP_016265000.1

12. dodecanoyl-[acyl-carrier-protein]:malonyl-[acyl-carrier-protein] C-acyltransferase (decarboxylating), EC 2.3.1.179, 2.3.1.180, 2.3.1.41
   Dodecanoyl-ACP + Malonyl-acyl-carrierprotein- -> 3-oxotetradecanoyl-acp + CO2 + ACP  (cytosol)
   Genes: WP_025015824.1

13. (3R)-3-Hydroxytetradecanoyl-[acyl-carrier-protein]:NADP+ oxidoreductase, EC 1.1.1.100, 2.3.1.85, 2.3.1.86
   NADP + HMA <-> NADPH + 3-oxotetradecanoyl-acp  (cytosol)
   Genes: WP_016265000.1

14. hexanoyl-[acyl-carrier protein]:malonyl-[acyl-carrier-protein] C-acyltransferase (decarboxylating), EC 2.3.1.179, 2.3.1.180, 2.3.1.41
   Hexanoyl-ACP + H+ + Malonyl-acyl-carrierprotein- -> 3-oxooctanoyl-acp + CO2 + ACP  (cytosol)
   Genes: WP_025015824.1

15. (3R)-3-Hydroxyoctanoyl-[acyl-carrier-protein]:NADP+ oxidoreductase, EC 1.1.1.100, 2.3.1.85, 2.3.1.86
   NADP + (R)-3-Hydroxyoctanoyl-[acyl-carrier protein] <-> NADPH + H+ + 3-oxooctanoyl-acp  (cytosol)
   Genes: WP_016265000.1

16. Decanoyl-[acyl-carrier protein]:malonyl-[acyl-carrier-protein] C-acyltransferase (decarboxylating), EC 2.3.1.179, 2.3.1.180, 2.3.1.41
   Decanoyl-ACP + Malonyl-acyl-carrierprotein- -> CO2 + 3-oxododecanoyl-acp + ACP  (cytosol)
   Genes: WP_025015824.1

17. butyryl-[acyl-carrier protein]:malonyl-[acyl-carrier-protein] C-acyltransferase (decarboxylating), EC 2.3.1.179, 2.3.1.180, 2.3.1.41
   Butyryl-ACP + Malonyl-acyl-carrierprotein- -> CO2 + 3-Oxohexanoyl-[acp] + ACP  (cytosol)
   Genes: WP_025015824.1

18. (3R)-3-Hydroxyhexanoyl-[acyl-carrier-protein]:NADP+ oxidoreductase, EC 1.1.1.100, 2.3.1.85, 2.3.1.86
   D-3-Hydroxyhexanoyl-[acp] + NADP <-> 3-Oxohexanoyl-[acp] + NADPH  (cytosol)
   Genes: WP_016265000.1

19. FabH, EC 2.3.1.180
   Acetyl-CoA + Malonyl-acyl-carrierprotein- -> CoA + CO2 + Acetoacetyl-ACP  (cytosol)
   Genes: WP_011374519.1

20. (3R)-3-Hydroxybutanoyl-[acyl-carrier-protein] hydro-lyase, EC 4.2.1.58
   (R)-3-Hydroxybutanoyl-[acyl-carrier protein] <-> But-2-enoyl-[acyl-carrier protein] + H2O  (cytosol)
   Genes: WP_011374525.1 or WP_011374518.1

21. Butyryl-[acyl-carrier protein]:malonyl-CoA C-acyltransferase(decarboxylating, oxoacyl- and enoyl-reducing), EC 1.3.1.9, 2.3.1.86
   NADH + 2 H+ + But-2-enoyl-[acyl-carrier protein] -> NAD + Butyryl-ACP  (cytosol)
   Genes: WP_016265006.1

22. (3R)-3-Hydroxybutanoyl-[acyl-carrier-protein] hydro-lyase, EC 2.3.1.85, 2.3.1.86, 4.2.1.58
   (R)-3-Hydroxyoctanoyl-[acyl-carrier protein] <-> H2O + (2E)-Octenoyl-[acp]  (cytosol)
   Genes: WP_011374525.1 or WP_011374518.1

23. Octanoyl-[acyl-carrier protein]:malonyl-CoA C-acyltransferase(decarboxylating, oxoacyl- and enoyl-reducing), EC 1.3.1.9, 2.3.1.86
   (2E)-Octenoyl-[acp] + NADH + H+ -> Octanoyl-ACP + NAD  (cytosol)
   Genes: WP_016265006.1

24. fatty-acyl-ACP hydrolase, EC 3.1.2.-, 3.1.2.14
   H2O + Octanoyl-ACP -> octanoate + H+ + ACP  (cytosol)
   Genes: WP_367294405.1

25. Decanoyl-[acyl-carrier protein]:malonyl-CoA C-acyltransferase(decarboxylating, oxoacyl- and enoyl-reducing), EC 1.3.1.9, 2.3.1.86
   (2E)-Decenoyl-[acp] + NADH + 2 H+ -> NAD + Decanoyl-ACP  (cytosol)
   Genes: WP_016265006.1

26. fatty-acyl-ACP hydrolase, EC 3.1.2.-, 3.1.2.14
   H2O + Decanoyl-ACP -> H+ + Decanoate + ACP  (cytosol)
   Genes: WP_367294405.1

27. (3R)-3-Hydroxybutanoyl-[acyl-carrier-protein] hydro-lyase, EC 2.3.1.85, 2.3.1.86, 4.2.1.58
   D-3-Hydroxyhexanoyl-[acp] <-> (2E)-Hexenoyl-[acp] + H2O  (cytosol)
   Genes: WP_011374525.1 or WP_011374518.1

28. Hexanoyl-[acyl-carrier protein]:malonyl-CoA C-acyltransferase(decarboxylating, oxoacyl- and enoyl-reducing), EC 1.3.1.9, 2.3.1.86
   NADH + H+ + (2E)-Hexenoyl-[acp] -> NAD + Hexanoyl-ACP  (cytosol)
   Genes: WP_016265006.1

29. Hexadecanoyl-[acyl-carrier protein]:malonyl-CoA C-acyltransferase(decarboxylating, oxoacyl- and enoyl-reducing), EC 1.3.1.9, 2.3.1.86
   (2E)-Hexadecenoyl-[acp] + NADH + H+ -> NAD + hexadecanoyl-acp  (cytosol)
   Genes: WP_016265006.1

30. Oleoyl-[acyl-carrier-protein] hydrolase, EC 2.3.1.85, 3.1.2.14
   H2O + hexadecanoyl-acp -> Palmitate + ACP  (cytosol)
   Genes: WP_367294405.1

31. (3R)-3-Hydroxybutanoyl-[acyl-carrier-protein] hydro-lyase, EC 2.3.1.85, 2.3.1.86, 4.2.1.58
   D-3-Hydroxydodecanoyl-[acp] <-> H2O + (2E)-Dodecenoyl-[acp]  (cytosol)
   Genes: WP_011374525.1 or WP_011374518.1

32. Dodecanoyl-[acyl-carrier protein]:malonyl-CoA C-acyltransferase(decarboxylating, oxoacyl- and enoyl-reducing), EC 1.3.1.9, 2.3.1.86
   (2E)-Dodecenoyl-[acp] + NADH + 2 H+ -> NAD + Dodecanoyl-ACP  (cytosol)
   Genes: WP_016265006.1

33. Dodecanoyl-[acyl-carrier-protein] hydrolase, EC 3.1.2.14, 3.1.2.21
   Dodecanoyl-ACP + H2O -> ddca + H+ + ACP  (cytosol)
   Genes: WP_367294405.1

34. Acetyl-CoA:carbon-dioxide ligase (ADP-forming), EC 6.4.1.2
   ATP + Acetyl-CoA + H2CO3 -> ADP + Phosphate + H+ + Malonyl-CoA  (cytosol)
   Genes: WP_016265004.1 or WP_016265005.1 or WP_056947971.1

Subsystem: Fatty acid biosynthesis